One subsystem of AGORA 1.03 Achromobacter xylosoxidans A8, a genome-scale metabolic model of Achromobacter xylosoxidans A8: 12 reactions and 16 genes.

1. 1-pyrroline-5-carboxylate dehydrogenase, EC 1.2.1.88, 1.5.1.12
   1-Pyrroline-5-carboxylate + 2 H2O + NAD+ → L-glutamate(1-) + H+ + NADH  (cytosol)
   Genes: g.3268.peg.3304

2. 4-aminobutyrate transaminase
   4-Aminobutanoate + 2-Oxoglutarate ⇌ L-glutamate(1-) + Succinic semialdehyde  (cytosol)
   Genes: g.3268.peg.2811 or g.3268.peg.3008

3. Glutamine Synthetase, EC 6.3.1.2
   ATP + L-glutamate(1-) + Ammonium → ADP + L-glutamine + H+ + phosphate  (cytosol)
   Genes: 762376.5.peg.3367

4. glutaminase, EC 1.4.1.13, 1.4.7.1, 3.5.1.2
   L-glutamine + H2O → L-glutamate(1-) + Ammonium  (cytosol)
   Genes: g.3268.peg.1714

5. Glutamate Decarboxylase, EC 4.1.1.15
   L-glutamate(1-) + H+ → 4-Aminobutanoate + CO2  (cytosol)
   Genes: g.3268.peg.5093 or g.3268.peg.5042

6. glutamate dehydrogenase (NAD), EC 1.4.1.2, 1.4.1.3, 1.4.1.4
   L-glutamate(1-) + H2O + NAD+ → 2-Oxoglutarate + H+ + NADH + Ammonium  (cytosol)
   Genes: 762376.5.peg.2870

7. D-alanine transaminase, EC 2.6.1.21
   2-Oxoglutarate + D-alanine ⇌ D-Glutamate + pyruvate  (cytosol)
   Genes: g.3268.peg.3736 or g.3268.peg.5254

8. glutamate racemase, EC 5.1.1.3
   D-Glutamate ⇌ L-glutamate(1-)  (cytosol)
   Genes: 762376.5.peg.5199

9. glutamate dehydrogenase (NADP), EC 1.4.1.13, 1.4.1.3, 1.4.1.4
   L-glutamate(1-) + H2O + NADP+ ⇌ 2-Oxoglutarate + H+ + NADPH + Ammonium  (cytosol)
   Genes: 762376.5.peg.2870 or 762376.5.peg.6188

10. L-Glutamate:NADP+ oxidoreductase (transaminating)
   2 L-glutamate(1-) + NADP+ ⇌ 2-Oxoglutarate + L-glutamine + H+ + NADPH  (cytosol)
   Genes: (g.3268.peg.1010) and (g.3268.peg.1858)

11. glutamate synthase (NADPH), EC 1.4.1.13
   2-Oxoglutarate + L-glutamine + H+ + NADPH → 2 L-glutamate(1-) + NADP+  (cytosol)
   Genes: 762376.5.peg.204 or 762376.5.peg.205

12. 1-pyrroline-5-carboxylate dehydrogenase, EC 1.2.1.88, 1.5.1.12
   L-Glutamate 5-semialdehyde + H2O + NAD+ → L-glutamate(1-) + 2 H+ + NADH  (cytosol)
   Genes: g.3268.peg.3304

Genes: g.3268.peg.2811, g.3268.peg.3008, g.3268.peg.3736, g.3268.peg.5254, 762376.5.peg.3367, g.3268.peg.5093, g.3268.peg.5042, 762376.5.peg.2870, 762376.5.peg.6188, g.3268.peg.1714, g.3268.peg.1010, g.3268.peg.1858, 762376.5.peg.5199, 762376.5.peg.204, 762376.5.peg.205, g.3268.peg.3304

Subsystem: Glutamate metabolism